Water-water cycle in an organism or community that the file does not name (part 15 of 17)
Subsystem of Model Exported from COBRA Toolbox (emilpaulitz/PCM), a genome-scale metabolic model of an organism or community that the file does not name. It holds 491 reactions and 61 genes.

419. photosystem II (PSII_h_EXP_41), EC 1.10.3.9
   2 H2O, water [chloroplast] + 4 H+, proton [chloroplast] + 4 Photon [chloroplast] + 2 Plastoquinone-9 [chloroplast] + 0.00851752 prot_G00051 [chloroplast] + 0.00847227 prot_G00218 [chloroplast] + 0.0043989 prot_G00343 [chloroplast] + 0.00585607 prot_G00358 [chloroplast] + 0.00354605 prot_G00440 [chloroplast] + 0.00411388 prot_G00501 [chloroplast] + 0.00334461 prot_G00683 [chloroplast] + 0.00721216 prot_G00953 [chloroplast] + 0.0106338 prot_G01359 [chloroplast] + 0.0118793 prot_G01554 [chloroplast] + 0.0170967 prot_G01588 [chloroplast] + 0.0033811 prot_G01625 [chloroplast] + 0.0254748 prot_G01672 [chloroplast] + 0.0144323 prot_P56761 [chloroplast] + 0.00342562 prot_P56779 [chloroplast] + 0.00150243 prot_P56781 [chloroplast] + 0.0025454 prot_P56782 [chloroplast] + 0.00239724 prot_P56790 [chloroplast] + 0.00163125 prot_P60129 [chloroplast] + 0.00139477 prot_P61839 [chloroplast] + 0.00161446 prot_P62095 [chloroplast] + 0.00152104 prot_P62100 [chloroplast] + 0.00138054 prot_P62109 [chloroplast] + 0.00172321 prot_P62113 [chloroplast] -> O2, oxygen [chloroplast] + 4 H+, proton [thylakoidLumen] + 2 Plastoquinol-9 [chloroplast]
   Genes: ATws_4_CG10110 and ATws_4_CG10400 and ATws_4_CG10590 and ATws_4_CG10830 and AtCg00070 and AtCg00080 and AtCg00220 and AtCg00270 and AtCg00300 and AtCg00550 and AtCg00560 and AtCg00570 and AtCg00580 and AtCg00690 and AtCg00700 and ATws_4_1G15590 and ATws_4_1G43070 and ATws_4_1G60760 and ATws_4_1G71530 and ATws_4_2G14110 and ATws_4_2G29430 and ATws_4_3G30190 and ATws_4_4G28450 and ATws_4_5G64980
   KEGG R09503; MetaNetX MNXR112923

420. photosystem II (PSII_h_EXP_42), EC 1.10.3.9
   2 H2O, water [chloroplast] + 4 H+, proton [chloroplast] + 4 Photon [chloroplast] + 2 Plastoquinone-9 [chloroplast] + 0.00851752 prot_G00051 [chloroplast] + 0.00847227 prot_G00218 [chloroplast] + 0.0043989 prot_G00343 [chloroplast] + 0.00585607 prot_G00358 [chloroplast] + 0.00354605 prot_G00440 [chloroplast] + 0.00411388 prot_G00501 [chloroplast] + 0.00334461 prot_G00683 [chloroplast] + 0.00721216 prot_G00953 [chloroplast] + 0.0106338 prot_G01359 [chloroplast] + 0.0254748 prot_G01565 [chloroplast] + 0.0170967 prot_G01602 [chloroplast] + 0.0118793 prot_G01611 [chloroplast] + 0.0033811 prot_G01625 [chloroplast] + 0.0144323 prot_P56761 [chloroplast] + 0.00342562 prot_P56779 [chloroplast] + 0.00150243 prot_P56781 [chloroplast] + 0.0025454 prot_P56782 [chloroplast] + 0.00239724 prot_P56790 [chloroplast] + 0.00163125 prot_P60129 [chloroplast] + 0.00139477 prot_P61839 [chloroplast] + 0.00161446 prot_P62095 [chloroplast] + 0.00152104 prot_P62100 [chloroplast] + 0.00138054 prot_P62109 [chloroplast] + 0.00172321 prot_P62113 [chloroplast] -> O2, oxygen [chloroplast] + 4 H+, proton [thylakoidLumen] + 2 Plastoquinol-9 [chloroplast]
   Genes: ATws_4_CG10030 and ATws_4_CG10240 and ATws_4_CG10820 and ATws_4_CG10830 and AtCg00070 and AtCg00080 and AtCg00220 and AtCg00270 and AtCg00300 and AtCg00550 and AtCg00560 and AtCg00570 and AtCg00580 and AtCg00690 and AtCg00700 and ATws_4_1G15590 and ATws_4_1G43070 and ATws_4_1G60760 and ATws_4_1G71530 and ATws_4_2G14110 and ATws_4_2G29430 and ATws_4_3G30190 and ATws_4_4G28450 and ATws_4_5G64980
   KEGG R09503; MetaNetX MNXR112923

421. photosystem II (PSII_h_EXP_43), EC 1.10.3.9
   2 H2O, water [chloroplast] + 4 H+, proton [chloroplast] + 4 Photon [chloroplast] + 2 Plastoquinone-9 [chloroplast] + 0.00851752 prot_G00051 [chloroplast] + 0.00847227 prot_G00218 [chloroplast] + 0.0043989 prot_G00343 [chloroplast] + 0.00585607 prot_G00358 [chloroplast] + 0.00354605 prot_G00440 [chloroplast] + 0.00411388 prot_G00501 [chloroplast] + 0.00334461 prot_G00683 [chloroplast] + 0.00721216 prot_G00953 [chloroplast] + 0.0106338 prot_G01359 [chloroplast] + 0.0170967 prot_G01574 [chloroplast] + 0.0118793 prot_G01575 [chloroplast] + 0.0033811 prot_G01577 [chloroplast] + 0.0254748 prot_G01667 [chloroplast] + 0.0144323 prot_P56761 [chloroplast] + 0.00342562 prot_P56779 [chloroplast] + 0.00150243 prot_P56781 [chloroplast] + 0.0025454 prot_P56782 [chloroplast] + 0.00239724 prot_P56790 [chloroplast] + 0.00163125 prot_P60129 [chloroplast] + 0.00139477 prot_P61839 [chloroplast] + 0.00161446 prot_P62095 [chloroplast] + 0.00152104 prot_P62100 [chloroplast] + 0.00138054 prot_P62109 [chloroplast] + 0.00172321 prot_P62113 [chloroplast] -> O2, oxygen [chloroplast] + 4 H+, proton [thylakoidLumen] + 2 Plastoquinol-9 [chloroplast]
   Genes: ATws_4_CG10180 and ATws_4_CG10290 and ATws_4_CG10710 and ATws_4_CG10720 and AtCg00070 and AtCg00080 and AtCg00220 and AtCg00270 and AtCg00300 and AtCg00550 and AtCg00560 and AtCg00570 and AtCg00580 and AtCg00690 and AtCg00700 and ATws_4_1G15590 and ATws_4_1G43070 and ATws_4_1G60760 and ATws_4_1G71530 and ATws_4_2G14110 and ATws_4_2G29430 and ATws_4_3G30190 and ATws_4_4G28450 and ATws_4_5G64980
   KEGG R09503; MetaNetX MNXR112923

422. photosystem II (PSII_h_EXP_44), EC 1.10.3.9
   2 H2O, water [chloroplast] + 4 H+, proton [chloroplast] + 4 Photon [chloroplast] + 2 Plastoquinone-9 [chloroplast] + 0.00851752 prot_G00051 [chloroplast] + 0.00847227 prot_G00218 [chloroplast] + 0.0043989 prot_G00343 [chloroplast] + 0.00585607 prot_G00358 [chloroplast] + 0.00354605 prot_G00440 [chloroplast] + 0.00411388 prot_G00501 [chloroplast] + 0.00334461 prot_G00683 [chloroplast] + 0.00721216 prot_G00953 [chloroplast] + 0.0106338 prot_G01359 [chloroplast] + 0.0118793 prot_G01575 [chloroplast] + 0.0033811 prot_G01577 [chloroplast] + 0.0170967 prot_G01588 [chloroplast] + 0.0254748 prot_G01672 [chloroplast] + 0.0144323 prot_P56761 [chloroplast] + 0.00342562 prot_P56779 [chloroplast] + 0.00150243 prot_P56781 [chloroplast] + 0.0025454 prot_P56782 [chloroplast] + 0.00239724 prot_P56790 [chloroplast] + 0.00163125 prot_P60129 [chloroplast] + 0.00139477 prot_P61839 [chloroplast] + 0.00161446 prot_P62095 [chloroplast] + 0.00152104 prot_P62100 [chloroplast] + 0.00138054 prot_P62109 [chloroplast] + 0.00172321 prot_P62113 [chloroplast] -> O2, oxygen [chloroplast] + 4 H+, proton [thylakoidLumen] + 2 Plastoquinol-9 [chloroplast]
   Genes: ATws_4_CG10180 and ATws_4_CG10400 and ATws_4_CG10590 and ATws_4_CG10720 and AtCg00070 and AtCg00080 and AtCg00220 and AtCg00270 and AtCg00300 and AtCg00550 and AtCg00560 and AtCg00570 and AtCg00580 and AtCg00690 and AtCg00700 and ATws_4_1G15590 and ATws_4_1G43070 and ATws_4_1G60760 and ATws_4_1G71530 and ATws_4_2G14110 and ATws_4_2G29430 and ATws_4_3G30190 and ATws_4_4G28450 and ATws_4_5G64980
   KEGG R09503; MetaNetX MNXR112923

423. photosystem II (PSII_h_EXP_45), EC 1.10.3.9
   2 H2O, water [chloroplast] + 4 H+, proton [chloroplast] + 4 Photon [chloroplast] + 2 Plastoquinone-9 [chloroplast] + 0.00851752 prot_G00051 [chloroplast] + 0.00847227 prot_G00218 [chloroplast] + 0.0043989 prot_G00343 [chloroplast] + 0.00585607 prot_G00358 [chloroplast] + 0.00354605 prot_G00440 [chloroplast] + 0.00411388 prot_G00501 [chloroplast] + 0.00334461 prot_G00683 [chloroplast] + 0.00721216 prot_G00953 [chloroplast] + 0.0106338 prot_G01359 [chloroplast] + 0.0118793 prot_G01575 [chloroplast] + 0.0170967 prot_G01588 [chloroplast] + 0.0033811 prot_G01625 [chloroplast] + 0.0254748 prot_G01667 [chloroplast] + 0.0144323 prot_P56761 [chloroplast] + 0.00342562 prot_P56779 [chloroplast] + 0.00150243 prot_P56781 [chloroplast] + 0.0025454 prot_P56782 [chloroplast] + 0.00239724 prot_P56790 [chloroplast] + 0.00163125 prot_P60129 [chloroplast] + 0.00139477 prot_P61839 [chloroplast] + 0.00161446 prot_P62095 [chloroplast] + 0.00152104 prot_P62100 [chloroplast] + 0.00138054 prot_P62109 [chloroplast] + 0.00172321 prot_P62113 [chloroplast] -> O2, oxygen [chloroplast] + 4 H+, proton [thylakoidLumen] + 2 Plastoquinol-9 [chloroplast]
   Genes: ATws_4_CG10180 and ATws_4_CG10290 and ATws_4_CG10590 and ATws_4_CG10830 and AtCg00070 and AtCg00080 and AtCg00220 and AtCg00270 and AtCg00300 and AtCg00550 and AtCg00560 and AtCg00570 and AtCg00580 and AtCg00690 and AtCg00700 and ATws_4_1G15590 and ATws_4_1G43070 and ATws_4_1G60760 and ATws_4_1G71530 and ATws_4_2G14110 and ATws_4_2G29430 and ATws_4_3G30190 and ATws_4_4G28450 and ATws_4_5G64980
   KEGG R09503; MetaNetX MNXR112923

424. photosystem II (PSII_h_EXP_46), EC 1.10.3.9
   2 H2O, water [chloroplast] + 4 H+, proton [chloroplast] + 4 Photon [chloroplast] + 2 Plastoquinone-9 [chloroplast] + 0.00851752 prot_G00051 [chloroplast] + 0.00847227 prot_G00218 [chloroplast] + 0.0043989 prot_G00343 [chloroplast] + 0.00585607 prot_G00358 [chloroplast] + 0.00354605 prot_G00440 [chloroplast] + 0.00411388 prot_G00501 [chloroplast] + 0.00334461 prot_G00683 [chloroplast] + 0.00721216 prot_G00953 [chloroplast] + 0.0106338 prot_G01359 [chloroplast] + 0.0118793 prot_G01554 [chloroplast] + 0.0254748 prot_G01565 [chloroplast] + 0.0033811 prot_G01577 [chloroplast] + 0.0170967 prot_G01602 [chloroplast] + 0.0144323 prot_P56761 [chloroplast] + 0.00342562 prot_P56779 [chloroplast] + 0.00150243 prot_P56781 [chloroplast] + 0.0025454 prot_P56782 [chloroplast] + 0.00239724 prot_P56790 [chloroplast] + 0.00163125 prot_P60129 [chloroplast] + 0.00139477 prot_P61839 [chloroplast] + 0.00161446 prot_P62095 [chloroplast] + 0.00152104 prot_P62100 [chloroplast] + 0.00138054 prot_P62109 [chloroplast] + 0.00172321 prot_P62113 [chloroplast] -> O2, oxygen [chloroplast] + 4 H+, proton [thylakoidLumen] + 2 Plastoquinol-9 [chloroplast]
   Genes: ATws_4_CG10110 and ATws_4_CG10240 and ATws_4_CG10720 and ATws_4_CG10820 and AtCg00070 and AtCg00080 and AtCg00220 and AtCg00270 and AtCg00300 and AtCg00550 and AtCg00560 and AtCg00570 and AtCg00580 and AtCg00690 and AtCg00700 and ATws_4_1G15590 and ATws_4_1G43070 and ATws_4_1G60760 and ATws_4_1G71530 and ATws_4_2G14110 and ATws_4_2G29430 and ATws_4_3G30190 and ATws_4_4G28450 and ATws_4_5G64980
   KEGG R09503; MetaNetX MNXR112923

425. photosystem II (PSII_h_EXP_47), EC 1.10.3.9
   2 H2O, water [chloroplast] + 4 H+, proton [chloroplast] + 4 Photon [chloroplast] + 2 Plastoquinone-9 [chloroplast] + 0.00851752 prot_G00051 [chloroplast] + 0.00847227 prot_G00218 [chloroplast] + 0.0043989 prot_G00343 [chloroplast] + 0.00585607 prot_G00358 [chloroplast] + 0.00354605 prot_G00440 [chloroplast] + 0.00411388 prot_G00501 [chloroplast] + 0.00334461 prot_G00683 [chloroplast] + 0.00721216 prot_G00953 [chloroplast] + 0.0106338 prot_G01359 [chloroplast] + 0.0118793 prot_G01554 [chloroplast] + 0.0254748 prot_G01565 [chloroplast] + 0.0170967 prot_G01574 [chloroplast] + 0.0033811 prot_G01625 [chloroplast] + 0.0144323 prot_P56761 [chloroplast] + 0.00342562 prot_P56779 [chloroplast] + 0.00150243 prot_P56781 [chloroplast] + 0.0025454 prot_P56782 [chloroplast] + 0.00239724 prot_P56790 [chloroplast] + 0.00163125 prot_P60129 [chloroplast] + 0.00139477 prot_P61839 [chloroplast] + 0.00161446 prot_P62095 [chloroplast] + 0.00152104 prot_P62100 [chloroplast] + 0.00138054 prot_P62109 [chloroplast] + 0.00172321 prot_P62113 [chloroplast] -> O2, oxygen [chloroplast] + 4 H+, proton [thylakoidLumen] + 2 Plastoquinol-9 [chloroplast]
   Genes: ATws_4_CG10110 and ATws_4_CG10240 and ATws_4_CG10710 and ATws_4_CG10830 and AtCg00070 and AtCg00080 and AtCg00220 and AtCg00270 and AtCg00300 and AtCg00550 and AtCg00560 and AtCg00570 and AtCg00580 and AtCg00690 and AtCg00700 and ATws_4_1G15590 and ATws_4_1G43070 and ATws_4_1G60760 and ATws_4_1G71530 and ATws_4_2G14110 and ATws_4_2G29430 and ATws_4_3G30190 and ATws_4_4G28450 and ATws_4_5G64980
   KEGG R09503; MetaNetX MNXR112923

426. photosystem II (PSII_h_EXP_48), EC 1.10.3.9
   2 H2O, water [chloroplast] + 4 H+, proton [chloroplast] + 4 Photon [chloroplast] + 2 Plastoquinone-9 [chloroplast] + 0.00851752 prot_G00051 [chloroplast] + 0.00847227 prot_G00218 [chloroplast] + 0.0043989 prot_G00343 [chloroplast] + 0.00585607 prot_G00358 [chloroplast] + 0.00354605 prot_G00440 [chloroplast] + 0.00411388 prot_G00501 [chloroplast] + 0.00334461 prot_G00683 [chloroplast] + 0.00721216 prot_G00953 [chloroplast] + 0.0106338 prot_G01359 [chloroplast] + 0.0170967 prot_G01574 [chloroplast] + 0.0033811 prot_G01577 [chloroplast] + 0.0118793 prot_G01611 [chloroplast] + 0.0254748 prot_G01672 [chloroplast] + 0.0144323 prot_P56761 [chloroplast] + 0.00342562 prot_P56779 [chloroplast] + 0.00150243 prot_P56781 [chloroplast] + 0.0025454 prot_P56782 [chloroplast] + 0.00239724 prot_P56790 [chloroplast] + 0.00163125 prot_P60129 [chloroplast] + 0.00139477 prot_P61839 [chloroplast] + 0.00161446 prot_P62095 [chloroplast] + 0.00152104 prot_P62100 [chloroplast] + 0.00138054 prot_P62109 [chloroplast] + 0.00172321 prot_P62113 [chloroplast] -> O2, oxygen [chloroplast] + 4 H+, proton [thylakoidLumen] + 2 Plastoquinol-9 [chloroplast]
   Genes: ATws_4_CG10030 and ATws_4_CG10400 and ATws_4_CG10710 and ATws_4_CG10720 and AtCg00070 and AtCg00080 and AtCg00220 and AtCg00270 and AtCg00300 and AtCg00550 and AtCg00560 and AtCg00570 and AtCg00580 and AtCg00690 and AtCg00700 and ATws_4_1G15590 and ATws_4_1G43070 and ATws_4_1G60760 and ATws_4_1G71530 and ATws_4_2G14110 and ATws_4_2G29430 and ATws_4_3G30190 and ATws_4_4G28450 and ATws_4_5G64980
   KEGG R09503; MetaNetX MNXR112923

427. photosystem II (PSII_h_EXP_49), EC 1.10.3.9
   2 H2O, water [chloroplast] + 4 H+, proton [chloroplast] + 4 Photon [chloroplast] + 2 Plastoquinone-9 [chloroplast] + 0.00851752 prot_G00051 [chloroplast] + 0.00847227 prot_G00218 [chloroplast] + 0.0043989 prot_G00343 [chloroplast] + 0.00585607 prot_G00358 [chloroplast] + 0.00354605 prot_G00440 [chloroplast] + 0.00411388 prot_G00501 [chloroplast] + 0.00334461 prot_G00683 [chloroplast] + 0.00721216 prot_G00953 [chloroplast] + 0.0106338 prot_G01359 [chloroplast] + 0.0033811 prot_G01577 [chloroplast] + 0.0170967 prot_G01602 [chloroplast] + 0.0118793 prot_G01611 [chloroplast] + 0.0254748 prot_G01667 [chloroplast] + 0.0144323 prot_P56761 [chloroplast] + 0.00342562 prot_P56779 [chloroplast] + 0.00150243 prot_P56781 [chloroplast] + 0.0025454 prot_P56782 [chloroplast] + 0.00239724 prot_P56790 [chloroplast] + 0.00163125 prot_P60129 [chloroplast] + 0.00139477 prot_P61839 [chloroplast] + 0.00161446 prot_P62095 [chloroplast] + 0.00152104 prot_P62100 [chloroplast] + 0.00138054 prot_P62109 [chloroplast] + 0.00172321 prot_P62113 [chloroplast] -> O2, oxygen [chloroplast] + 4 H+, proton [thylakoidLumen] + 2 Plastoquinol-9 [chloroplast]
   Genes: ATws_4_CG10030 and ATws_4_CG10290 and ATws_4_CG10720 and ATws_4_CG10820 and AtCg00070 and AtCg00080 and AtCg00220 and AtCg00270 and AtCg00300 and AtCg00550 and AtCg00560 and AtCg00570 and AtCg00580 and AtCg00690 and AtCg00700 and ATws_4_1G15590 and ATws_4_1G43070 and ATws_4_1G60760 and ATws_4_1G71530 and ATws_4_2G14110 and ATws_4_2G29430 and ATws_4_3G30190 and ATws_4_4G28450 and ATws_4_5G64980
   KEGG R09503; MetaNetX MNXR112923

428. photosystem II (PSII_h_EXP_5), EC 1.10.3.9
   2 H2O, water [chloroplast] + 4 H+, proton [chloroplast] + 4 Photon [chloroplast] + 2 Plastoquinone-9 [chloroplast] + 0.00851752 prot_G00051 [chloroplast] + 0.00847227 prot_G00218 [chloroplast] + 0.0043989 prot_G00343 [chloroplast] + 0.00585607 prot_G00358 [chloroplast] + 0.00354605 prot_G00440 [chloroplast] + 0.00411388 prot_G00501 [chloroplast] + 0.00334461 prot_G00683 [chloroplast] + 0.00721216 prot_G00953 [chloroplast] + 0.0106338 prot_G01359 [chloroplast] + 0.0170967 prot_G01574 [chloroplast] + 0.0033811 prot_G01577 [chloroplast] + 0.0118793 prot_G01581 [chloroplast] + 0.0254748 prot_G01672 [chloroplast] + 0.0144323 prot_P56761 [chloroplast] + 0.00342562 prot_P56779 [chloroplast] + 0.00150243 prot_P56781 [chloroplast] + 0.0025454 prot_P56782 [chloroplast] + 0.00239724 prot_P56790 [chloroplast] + 0.00163125 prot_P60129 [chloroplast] + 0.00139477 prot_P61839 [chloroplast] + 0.00161446 prot_P62095 [chloroplast] + 0.00152104 prot_P62100 [chloroplast] + 0.00138054 prot_P62109 [chloroplast] + 0.00172321 prot_P62113 [chloroplast] -> O2, oxygen [chloroplast] + 4 H+, proton [thylakoidLumen] + 2 Plastoquinol-9 [chloroplast]
   Genes: ATws_4_CG10400 and ATws_4_CG10710 and ATws_4_CG10720 and ATws_4_CG11260 and AtCg00070 and AtCg00080 and AtCg00220 and AtCg00270 and AtCg00300 and AtCg00550 and AtCg00560 and AtCg00570 and AtCg00580 and AtCg00690 and AtCg00700 and ATws_4_1G15590 and ATws_4_1G43070 and ATws_4_1G60760 and ATws_4_1G71530 and ATws_4_2G14110 and ATws_4_2G29430 and ATws_4_3G30190 and ATws_4_4G28450 and ATws_4_5G64980
   KEGG R09503; MetaNetX MNXR112923

429. photosystem II (PSII_h_EXP_50), EC 1.10.3.9
   2 H2O, water [chloroplast] + 4 H+, proton [chloroplast] + 4 Photon [chloroplast] + 2 Plastoquinone-9 [chloroplast] + 0.00851752 prot_G00051 [chloroplast] + 0.00847227 prot_G00218 [chloroplast] + 0.0043989 prot_G00343 [chloroplast] + 0.00585607 prot_G00358 [chloroplast] + 0.00354605 prot_G00440 [chloroplast] + 0.00411388 prot_G00501 [chloroplast] + 0.00334461 prot_G00683 [chloroplast] + 0.00721216 prot_G00953 [chloroplast] + 0.0106338 prot_G01359 [chloroplast] + 0.0170967 prot_G01574 [chloroplast] + 0.0118793 prot_G01611 [chloroplast] + 0.0033811 prot_G01625 [chloroplast] + 0.0254748 prot_G01667 [chloroplast] + 0.0144323 prot_P56761 [chloroplast] + 0.00342562 prot_P56779 [chloroplast] + 0.00150243 prot_P56781 [chloroplast] + 0.0025454 prot_P56782 [chloroplast] + 0.00239724 prot_P56790 [chloroplast] + 0.00163125 prot_P60129 [chloroplast] + 0.00139477 prot_P61839 [chloroplast] + 0.00161446 prot_P62095 [chloroplast] + 0.00152104 prot_P62100 [chloroplast] + 0.00138054 prot_P62109 [chloroplast] + 0.00172321 prot_P62113 [chloroplast] -> O2, oxygen [chloroplast] + 4 H+, proton [thylakoidLumen] + 2 Plastoquinol-9 [chloroplast]
   Genes: ATws_4_CG10030 and ATws_4_CG10290 and ATws_4_CG10710 and ATws_4_CG10830 and AtCg00070 and AtCg00080 and AtCg00220 and AtCg00270 and AtCg00300 and AtCg00550 and AtCg00560 and AtCg00570 and AtCg00580 and AtCg00690 and AtCg00700 and ATws_4_1G15590 and ATws_4_1G43070 and ATws_4_1G60760 and ATws_4_1G71530 and ATws_4_2G14110 and ATws_4_2G29430 and ATws_4_3G30190 and ATws_4_4G28450 and ATws_4_5G64980
   KEGG R09503; MetaNetX MNXR112923

430. photosystem II (PSII_h_EXP_51), EC 1.10.3.9
   2 H2O, water [chloroplast] + 4 H+, proton [chloroplast] + 4 Photon [chloroplast] + 2 Plastoquinone-9 [chloroplast] + 0.00851752 prot_G00051 [chloroplast] + 0.00847227 prot_G00218 [chloroplast] + 0.0043989 prot_G00343 [chloroplast] + 0.00585607 prot_G00358 [chloroplast] + 0.00354605 prot_G00440 [chloroplast] + 0.00411388 prot_G00501 [chloroplast] + 0.00334461 prot_G00683 [chloroplast] + 0.00721216 prot_G00953 [chloroplast] + 0.0106338 prot_G01359 [chloroplast] + 0.0254748 prot_G01565 [chloroplast] + 0.0170967 prot_G01574 [chloroplast] + 0.0118793 prot_G01575 [chloroplast] + 0.0033811 prot_G01577 [chloroplast] + 0.0144323 prot_P56761 [chloroplast] + 0.00342562 prot_P56779 [chloroplast] + 0.00150243 prot_P56781 [chloroplast] + 0.0025454 prot_P56782 [chloroplast] + 0.00239724 prot_P56790 [chloroplast] + 0.00163125 prot_P60129 [chloroplast] + 0.00139477 prot_P61839 [chloroplast] + 0.00161446 prot_P62095 [chloroplast] + 0.00152104 prot_P62100 [chloroplast] + 0.00138054 prot_P62109 [chloroplast] + 0.00172321 prot_P62113 [chloroplast] -> O2, oxygen [chloroplast] + 4 H+, proton [thylakoidLumen] + 2 Plastoquinol-9 [chloroplast]
   Genes: ATws_4_CG10180 and ATws_4_CG10240 and ATws_4_CG10710 and ATws_4_CG10720 and AtCg00070 and AtCg00080 and AtCg00220 and AtCg00270 and AtCg00300 and AtCg00550 and AtCg00560 and AtCg00570 and AtCg00580 and AtCg00690 and AtCg00700 and ATws_4_1G15590 and ATws_4_1G43070 and ATws_4_1G60760 and ATws_4_1G71530 and ATws_4_2G14110 and ATws_4_2G29430 and ATws_4_3G30190 and ATws_4_4G28450 and ATws_4_5G64980
   KEGG R09503; MetaNetX MNXR112923

431. photosystem II (PSII_h_EXP_52), EC 1.10.3.9
   2 H2O, water [chloroplast] + 4 H+, proton [chloroplast] + 4 Photon [chloroplast] + 2 Plastoquinone-9 [chloroplast] + 0.00851752 prot_G00051 [chloroplast] + 0.00847227 prot_G00218 [chloroplast] + 0.0043989 prot_G00343 [chloroplast] + 0.00585607 prot_G00358 [chloroplast] + 0.00354605 prot_G00440 [chloroplast] + 0.00411388 prot_G00501 [chloroplast] + 0.00334461 prot_G00683 [chloroplast] + 0.00721216 prot_G00953 [chloroplast] + 0.0106338 prot_G01359 [chloroplast] + 0.0170967 prot_G01588 [chloroplast] + 0.0118793 prot_G01611 [chloroplast] + 0.0033811 prot_G01625 [chloroplast] + 0.0254748 prot_G01672 [chloroplast] + 0.0144323 prot_P56761 [chloroplast] + 0.00342562 prot_P56779 [chloroplast] + 0.00150243 prot_P56781 [chloroplast] + 0.0025454 prot_P56782 [chloroplast] + 0.00239724 prot_P56790 [chloroplast] + 0.00163125 prot_P60129 [chloroplast] + 0.00139477 prot_P61839 [chloroplast] + 0.00161446 prot_P62095 [chloroplast] + 0.00152104 prot_P62100 [chloroplast] + 0.00138054 prot_P62109 [chloroplast] + 0.00172321 prot_P62113 [chloroplast] -> O2, oxygen [chloroplast] + 4 H+, proton [thylakoidLumen] + 2 Plastoquinol-9 [chloroplast]
   Genes: ATws_4_CG10030 and ATws_4_CG10400 and ATws_4_CG10590 and ATws_4_CG10830 and AtCg00070 and AtCg00080 and AtCg00220 and AtCg00270 and AtCg00300 and AtCg00550 and AtCg00560 and AtCg00570 and AtCg00580 and AtCg00690 and AtCg00700 and ATws_4_1G15590 and ATws_4_1G43070 and ATws_4_1G60760 and ATws_4_1G71530 and ATws_4_2G14110 and ATws_4_2G29430 and ATws_4_3G30190 and ATws_4_4G28450 and ATws_4_5G64980
   KEGG R09503; MetaNetX MNXR112923

432. photosystem II (PSII_h_EXP_53), EC 1.10.3.9
   2 H2O, water [chloroplast] + 4 H+, proton [chloroplast] + 4 Photon [chloroplast] + 2 Plastoquinone-9 [chloroplast] + 0.00851752 prot_G00051 [chloroplast] + 0.00847227 prot_G00218 [chloroplast] + 0.0043989 prot_G00343 [chloroplast] + 0.00585607 prot_G00358 [chloroplast] + 0.00354605 prot_G00440 [chloroplast] + 0.00411388 prot_G00501 [chloroplast] + 0.00334461 prot_G00683 [chloroplast] + 0.00721216 prot_G00953 [chloroplast] + 0.0106338 prot_G01359 [chloroplast] + 0.0254748 prot_G01565 [chloroplast] + 0.0118793 prot_G01575 [chloroplast] + 0.0170967 prot_G01588 [chloroplast] + 0.0033811 prot_G01625 [chloroplast] + 0.0144323 prot_P56761 [chloroplast] + 0.00342562 prot_P56779 [chloroplast] + 0.00150243 prot_P56781 [chloroplast] + 0.0025454 prot_P56782 [chloroplast] + 0.00239724 prot_P56790 [chloroplast] + 0.00163125 prot_P60129 [chloroplast] + 0.00139477 prot_P61839 [chloroplast] + 0.00161446 prot_P62095 [chloroplast] + 0.00152104 prot_P62100 [chloroplast] + 0.00138054 prot_P62109 [chloroplast] + 0.00172321 prot_P62113 [chloroplast] -> O2, oxygen [chloroplast] + 4 H+, proton [thylakoidLumen] + 2 Plastoquinol-9 [chloroplast]
   Genes: ATws_4_CG10180 and ATws_4_CG10240 and ATws_4_CG10590 and ATws_4_CG10830 and AtCg00070 and AtCg00080 and AtCg00220 and AtCg00270 and AtCg00300 and AtCg00550 and AtCg00560 and AtCg00570 and AtCg00580 and AtCg00690 and AtCg00700 and ATws_4_1G15590 and ATws_4_1G43070 and ATws_4_1G60760 and ATws_4_1G71530 and ATws_4_2G14110 and ATws_4_2G29430 and ATws_4_3G30190 and ATws_4_4G28450 and ATws_4_5G64980
   KEGG R09503; MetaNetX MNXR112923

433. photosystem II (PSII_h_EXP_54), EC 1.10.3.9
   2 H2O, water [chloroplast] + 4 H+, proton [chloroplast] + 4 Photon [chloroplast] + 2 Plastoquinone-9 [chloroplast] + 0.00851752 prot_G00051 [chloroplast] + 0.00847227 prot_G00218 [chloroplast] + 0.0043989 prot_G00343 [chloroplast] + 0.00585607 prot_G00358 [chloroplast] + 0.00354605 prot_G00440 [chloroplast] + 0.00411388 prot_G00501 [chloroplast] + 0.00334461 prot_G00683 [chloroplast] + 0.00721216 prot_G00953 [chloroplast] + 0.0106338 prot_G01359 [chloroplast] + 0.0118793 prot_G01554 [chloroplast] + 0.0170967 prot_G01574 [chloroplast] + 0.0033811 prot_G01577 [chloroplast] + 0.0254748 prot_G01667 [chloroplast] + 0.0144323 prot_P56761 [chloroplast] + 0.00342562 prot_P56779 [chloroplast] + 0.00150243 prot_P56781 [chloroplast] + 0.0025454 prot_P56782 [chloroplast] + 0.00239724 prot_P56790 [chloroplast] + 0.00163125 prot_P60129 [chloroplast] + 0.00139477 prot_P61839 [chloroplast] + 0.00161446 prot_P62095 [chloroplast] + 0.00152104 prot_P62100 [chloroplast] + 0.00138054 prot_P62109 [chloroplast] + 0.00172321 prot_P62113 [chloroplast] -> O2, oxygen [chloroplast] + 4 H+, proton [thylakoidLumen] + 2 Plastoquinol-9 [chloroplast]
   Genes: ATws_4_CG10110 and ATws_4_CG10290 and ATws_4_CG10710 and ATws_4_CG10720 and AtCg00070 and AtCg00080 and AtCg00220 and AtCg00270 and AtCg00300 and AtCg00550 and AtCg00560 and AtCg00570 and AtCg00580 and AtCg00690 and AtCg00700 and ATws_4_1G15590 and ATws_4_1G43070 and ATws_4_1G60760 and ATws_4_1G71530 and ATws_4_2G14110 and ATws_4_2G29430 and ATws_4_3G30190 and ATws_4_4G28450 and ATws_4_5G64980
   KEGG R09503; MetaNetX MNXR112923

434. photosystem II (PSII_h_EXP_55), EC 1.10.3.9
   2 H2O, water [chloroplast] + 4 H+, proton [chloroplast] + 4 Photon [chloroplast] + 2 Plastoquinone-9 [chloroplast] + 0.00851752 prot_G00051 [chloroplast] + 0.00847227 prot_G00218 [chloroplast] + 0.0043989 prot_G00343 [chloroplast] + 0.00585607 prot_G00358 [chloroplast] + 0.00354605 prot_G00440 [chloroplast] + 0.00411388 prot_G00501 [chloroplast] + 0.00334461 prot_G00683 [chloroplast] + 0.00721216 prot_G00953 [chloroplast] + 0.0106338 prot_G01359 [chloroplast] + 0.0118793 prot_G01554 [chloroplast] + 0.0033811 prot_G01577 [chloroplast] + 0.0170967 prot_G01588 [chloroplast] + 0.0254748 prot_G01672 [chloroplast] + 0.0144323 prot_P56761 [chloroplast] + 0.00342562 prot_P56779 [chloroplast] + 0.00150243 prot_P56781 [chloroplast] + 0.0025454 prot_P56782 [chloroplast] + 0.00239724 prot_P56790 [chloroplast] + 0.00163125 prot_P60129 [chloroplast] + 0.00139477 prot_P61839 [chloroplast] + 0.00161446 prot_P62095 [chloroplast] + 0.00152104 prot_P62100 [chloroplast] + 0.00138054 prot_P62109 [chloroplast] + 0.00172321 prot_P62113 [chloroplast] -> O2, oxygen [chloroplast] + 4 H+, proton [thylakoidLumen] + 2 Plastoquinol-9 [chloroplast]
   Genes: ATws_4_CG10110 and ATws_4_CG10400 and ATws_4_CG10590 and ATws_4_CG10720 and AtCg00070 and AtCg00080 and AtCg00220 and AtCg00270 and AtCg00300 and AtCg00550 and AtCg00560 and AtCg00570 and AtCg00580 and AtCg00690 and AtCg00700 and ATws_4_1G15590 and ATws_4_1G43070 and ATws_4_1G60760 and ATws_4_1G71530 and ATws_4_2G14110 and ATws_4_2G29430 and ATws_4_3G30190 and ATws_4_4G28450 and ATws_4_5G64980
   KEGG R09503; MetaNetX MNXR112923

435. photosystem II (PSII_h_EXP_56), EC 1.10.3.9
   2 H2O, water [chloroplast] + 4 H+, proton [chloroplast] + 4 Photon [chloroplast] + 2 Plastoquinone-9 [chloroplast] + 0.00851752 prot_G00051 [chloroplast] + 0.00847227 prot_G00218 [chloroplast] + 0.0043989 prot_G00343 [chloroplast] + 0.00585607 prot_G00358 [chloroplast] + 0.00354605 prot_G00440 [chloroplast] + 0.00411388 prot_G00501 [chloroplast] + 0.00334461 prot_G00683 [chloroplast] + 0.00721216 prot_G00953 [chloroplast] + 0.0106338 prot_G01359 [chloroplast] + 0.0118793 prot_G01554 [chloroplast] + 0.0170967 prot_G01588 [chloroplast] + 0.0033811 prot_G01625 [chloroplast] + 0.0254748 prot_G01667 [chloroplast] + 0.0144323 prot_P56761 [chloroplast] + 0.00342562 prot_P56779 [chloroplast] + 0.00150243 prot_P56781 [chloroplast] + 0.0025454 prot_P56782 [chloroplast] + 0.00239724 prot_P56790 [chloroplast] + 0.00163125 prot_P60129 [chloroplast] + 0.00139477 prot_P61839 [chloroplast] + 0.00161446 prot_P62095 [chloroplast] + 0.00152104 prot_P62100 [chloroplast] + 0.00138054 prot_P62109 [chloroplast] + 0.00172321 prot_P62113 [chloroplast] -> O2, oxygen [chloroplast] + 4 H+, proton [thylakoidLumen] + 2 Plastoquinol-9 [chloroplast]
   Genes: ATws_4_CG10110 and ATws_4_CG10290 and ATws_4_CG10590 and ATws_4_CG10830 and AtCg00070 and AtCg00080 and AtCg00220 and AtCg00270 and AtCg00300 and AtCg00550 and AtCg00560 and AtCg00570 and AtCg00580 and AtCg00690 and AtCg00700 and ATws_4_1G15590 and ATws_4_1G43070 and ATws_4_1G60760 and ATws_4_1G71530 and ATws_4_2G14110 and ATws_4_2G29430 and ATws_4_3G30190 and ATws_4_4G28450 and ATws_4_5G64980
   KEGG R09503; MetaNetX MNXR112923

436. photosystem II (PSII_h_EXP_57), EC 1.10.3.9
   2 H2O, water [chloroplast] + 4 H+, proton [chloroplast] + 4 Photon [chloroplast] + 2 Plastoquinone-9 [chloroplast] + 0.00851752 prot_G00051 [chloroplast] + 0.00847227 prot_G00218 [chloroplast] + 0.0043989 prot_G00343 [chloroplast] + 0.00585607 prot_G00358 [chloroplast] + 0.00354605 prot_G00440 [chloroplast] + 0.00411388 prot_G00501 [chloroplast] + 0.00334461 prot_G00683 [chloroplast] + 0.00721216 prot_G00953 [chloroplast] + 0.0106338 prot_G01359 [chloroplast] + 0.0254748 prot_G01565 [chloroplast] + 0.0033811 prot_G01577 [chloroplast] + 0.0170967 prot_G01602 [chloroplast] + 0.0118793 prot_G01611 [chloroplast] + 0.0144323 prot_P56761 [chloroplast] + 0.00342562 prot_P56779 [chloroplast] + 0.00150243 prot_P56781 [chloroplast] + 0.0025454 prot_P56782 [chloroplast] + 0.00239724 prot_P56790 [chloroplast] + 0.00163125 prot_P60129 [chloroplast] + 0.00139477 prot_P61839 [chloroplast] + 0.00161446 prot_P62095 [chloroplast] + 0.00152104 prot_P62100 [chloroplast] + 0.00138054 prot_P62109 [chloroplast] + 0.00172321 prot_P62113 [chloroplast] -> O2, oxygen [chloroplast] + 4 H+, proton [thylakoidLumen] + 2 Plastoquinol-9 [chloroplast]
   Genes: ATws_4_CG10030 and ATws_4_CG10240 and ATws_4_CG10720 and ATws_4_CG10820 and AtCg00070 and AtCg00080 and AtCg00220 and AtCg00270 and AtCg00300 and AtCg00550 and AtCg00560 and AtCg00570 and AtCg00580 and AtCg00690 and AtCg00700 and ATws_4_1G15590 and ATws_4_1G43070 and ATws_4_1G60760 and ATws_4_1G71530 and ATws_4_2G14110 and ATws_4_2G29430 and ATws_4_3G30190 and ATws_4_4G28450 and ATws_4_5G64980
   KEGG R09503; MetaNetX MNXR112923

437. photosystem II (PSII_h_EXP_58), EC 1.10.3.9
   2 H2O, water [chloroplast] + 4 H+, proton [chloroplast] + 4 Photon [chloroplast] + 2 Plastoquinone-9 [chloroplast] + 0.00851752 prot_G00051 [chloroplast] + 0.00847227 prot_G00218 [chloroplast] + 0.0043989 prot_G00343 [chloroplast] + 0.00585607 prot_G00358 [chloroplast] + 0.00354605 prot_G00440 [chloroplast] + 0.00411388 prot_G00501 [chloroplast] + 0.00334461 prot_G00683 [chloroplast] + 0.00721216 prot_G00953 [chloroplast] + 0.0106338 prot_G01359 [chloroplast] + 0.0254748 prot_G01565 [chloroplast] + 0.0170967 prot_G01574 [chloroplast] + 0.0118793 prot_G01611 [chloroplast] + 0.0033811 prot_G01625 [chloroplast] + 0.0144323 prot_P56761 [chloroplast] + 0.00342562 prot_P56779 [chloroplast] + 0.00150243 prot_P56781 [chloroplast] + 0.0025454 prot_P56782 [chloroplast] + 0.00239724 prot_P56790 [chloroplast] + 0.00163125 prot_P60129 [chloroplast] + 0.00139477 prot_P61839 [chloroplast] + 0.00161446 prot_P62095 [chloroplast] + 0.00152104 prot_P62100 [chloroplast] + 0.00138054 prot_P62109 [chloroplast] + 0.00172321 prot_P62113 [chloroplast] -> O2, oxygen [chloroplast] + 4 H+, proton [thylakoidLumen] + 2 Plastoquinol-9 [chloroplast]
   Genes: ATws_4_CG10030 and ATws_4_CG10240 and ATws_4_CG10710 and ATws_4_CG10830 and AtCg00070 and AtCg00080 and AtCg00220 and AtCg00270 and AtCg00300 and AtCg00550 and AtCg00560 and AtCg00570 and AtCg00580 and AtCg00690 and AtCg00700 and ATws_4_1G15590 and ATws_4_1G43070 and ATws_4_1G60760 and ATws_4_1G71530 and ATws_4_2G14110 and ATws_4_2G29430 and ATws_4_3G30190 and ATws_4_4G28450 and ATws_4_5G64980
   KEGG R09503; MetaNetX MNXR112923

438. photosystem II (PSII_h_EXP_59), EC 1.10.3.9
   2 H2O, water [chloroplast] + 4 H+, proton [chloroplast] + 4 Photon [chloroplast] + 2 Plastoquinone-9 [chloroplast] + 0.00851752 prot_G00051 [chloroplast] + 0.00847227 prot_G00218 [chloroplast] + 0.0043989 prot_G00343 [chloroplast] + 0.00585607 prot_G00358 [chloroplast] + 0.00354605 prot_G00440 [chloroplast] + 0.00411388 prot_G00501 [chloroplast] + 0.00334461 prot_G00683 [chloroplast] + 0.00721216 prot_G00953 [chloroplast] + 0.0106338 prot_G01359 [chloroplast] + 0.0118793 prot_G01575 [chloroplast] + 0.0033811 prot_G01577 [chloroplast] + 0.0170967 prot_G01588 [chloroplast] + 0.0254748 prot_G01667 [chloroplast] + 0.0144323 prot_P56761 [chloroplast] + 0.00342562 prot_P56779 [chloroplast] + 0.00150243 prot_P56781 [chloroplast] + 0.0025454 prot_P56782 [chloroplast] + 0.00239724 prot_P56790 [chloroplast] + 0.00163125 prot_P60129 [chloroplast] + 0.00139477 prot_P61839 [chloroplast] + 0.00161446 prot_P62095 [chloroplast] + 0.00152104 prot_P62100 [chloroplast] + 0.00138054 prot_P62109 [chloroplast] + 0.00172321 prot_P62113 [chloroplast] -> O2, oxygen [chloroplast] + 4 H+, proton [thylakoidLumen] + 2 Plastoquinol-9 [chloroplast]
   Genes: ATws_4_CG10180 and ATws_4_CG10290 and ATws_4_CG10590 and ATws_4_CG10720 and AtCg00070 and AtCg00080 and AtCg00220 and AtCg00270 and AtCg00300 and AtCg00550 and AtCg00560 and AtCg00570 and AtCg00580 and AtCg00690 and AtCg00700 and ATws_4_1G15590 and ATws_4_1G43070 and ATws_4_1G60760 and ATws_4_1G71530 and ATws_4_2G14110 and ATws_4_2G29430 and ATws_4_3G30190 and ATws_4_4G28450 and ATws_4_5G64980
   KEGG R09503; MetaNetX MNXR112923

439. photosystem II (PSII_h_EXP_6), EC 1.10.3.9
   2 H2O, water [chloroplast] + 4 H+, proton [chloroplast] + 4 Photon [chloroplast] + 2 Plastoquinone-9 [chloroplast] + 0.00851752 prot_G00051 [chloroplast] + 0.00847227 prot_G00218 [chloroplast] + 0.0043989 prot_G00343 [chloroplast] + 0.00585607 prot_G00358 [chloroplast] + 0.00354605 prot_G00440 [chloroplast] + 0.00411388 prot_G00501 [chloroplast] + 0.00334461 prot_G00683 [chloroplast] + 0.00721216 prot_G00953 [chloroplast] + 0.0106338 prot_G01359 [chloroplast] + 0.0033811 prot_G01577 [chloroplast] + 0.0118793 prot_G01581 [chloroplast] + 0.0170967 prot_G01602 [chloroplast] + 0.0254748 prot_G01667 [chloroplast] + 0.0144323 prot_P56761 [chloroplast] + 0.00342562 prot_P56779 [chloroplast] + 0.00150243 prot_P56781 [chloroplast] + 0.0025454 prot_P56782 [chloroplast] + 0.00239724 prot_P56790 [chloroplast] + 0.00163125 prot_P60129 [chloroplast] + 0.00139477 prot_P61839 [chloroplast] + 0.00161446 prot_P62095 [chloroplast] + 0.00152104 prot_P62100 [chloroplast] + 0.00138054 prot_P62109 [chloroplast] + 0.00172321 prot_P62113 [chloroplast] -> O2, oxygen [chloroplast] + 4 H+, proton [thylakoidLumen] + 2 Plastoquinol-9 [chloroplast]
   Genes: ATws_4_CG10290 and ATws_4_CG10720 and ATws_4_CG10820 and ATws_4_CG11260 and AtCg00070 and AtCg00080 and AtCg00220 and AtCg00270 and AtCg00300 and AtCg00550 and AtCg00560 and AtCg00570 and AtCg00580 and AtCg00690 and AtCg00700 and ATws_4_1G15590 and ATws_4_1G43070 and ATws_4_1G60760 and ATws_4_1G71530 and ATws_4_2G14110 and ATws_4_2G29430 and ATws_4_3G30190 and ATws_4_4G28450 and ATws_4_5G64980
   KEGG R09503; MetaNetX MNXR112923

440. photosystem II (PSII_h_EXP_60), EC 1.10.3.9
   2 H2O, water [chloroplast] + 4 H+, proton [chloroplast] + 4 Photon [chloroplast] + 2 Plastoquinone-9 [chloroplast] + 0.00851752 prot_G00051 [chloroplast] + 0.00847227 prot_G00218 [chloroplast] + 0.0043989 prot_G00343 [chloroplast] + 0.00585607 prot_G00358 [chloroplast] + 0.00354605 prot_G00440 [chloroplast] + 0.00411388 prot_G00501 [chloroplast] + 0.00334461 prot_G00683 [chloroplast] + 0.00721216 prot_G00953 [chloroplast] + 0.0106338 prot_G01359 [chloroplast] + 0.0118793 prot_G01554 [chloroplast] + 0.0254748 prot_G01565 [chloroplast] + 0.0170967 prot_G01574 [chloroplast] + 0.0033811 prot_G01577 [chloroplast] + 0.0144323 prot_P56761 [chloroplast] + 0.00342562 prot_P56779 [chloroplast] + 0.00150243 prot_P56781 [chloroplast] + 0.0025454 prot_P56782 [chloroplast] + 0.00239724 prot_P56790 [chloroplast] + 0.00163125 prot_P60129 [chloroplast] + 0.00139477 prot_P61839 [chloroplast] + 0.00161446 prot_P62095 [chloroplast] + 0.00152104 prot_P62100 [chloroplast] + 0.00138054 prot_P62109 [chloroplast] + 0.00172321 prot_P62113 [chloroplast] -> O2, oxygen [chloroplast] + 4 H+, proton [thylakoidLumen] + 2 Plastoquinol-9 [chloroplast]
   Genes: ATws_4_CG10110 and ATws_4_CG10240 and ATws_4_CG10710 and ATws_4_CG10720 and AtCg00070 and AtCg00080 and AtCg00220 and AtCg00270 and AtCg00300 and AtCg00550 and AtCg00560 and AtCg00570 and AtCg00580 and AtCg00690 and AtCg00700 and ATws_4_1G15590 and ATws_4_1G43070 and ATws_4_1G60760 and ATws_4_1G71530 and ATws_4_2G14110 and ATws_4_2G29430 and ATws_4_3G30190 and ATws_4_4G28450 and ATws_4_5G64980
   KEGG R09503; MetaNetX MNXR112923

441. photosystem II (PSII_h_EXP_61), EC 1.10.3.9
   2 H2O, water [chloroplast] + 4 H+, proton [chloroplast] + 4 Photon [chloroplast] + 2 Plastoquinone-9 [chloroplast] + 0.00851752 prot_G00051 [chloroplast] + 0.00847227 prot_G00218 [chloroplast] + 0.0043989 prot_G00343 [chloroplast] + 0.00585607 prot_G00358 [chloroplast] + 0.00354605 prot_G00440 [chloroplast] + 0.00411388 prot_G00501 [chloroplast] + 0.00334461 prot_G00683 [chloroplast] + 0.00721216 prot_G00953 [chloroplast] + 0.0106338 prot_G01359 [chloroplast] + 0.0118793 prot_G01554 [chloroplast] + 0.0254748 prot_G01565 [chloroplast] + 0.0170967 prot_G01588 [chloroplast] + 0.0033811 prot_G01625 [chloroplast] + 0.0144323 prot_P56761 [chloroplast] + 0.00342562 prot_P56779 [chloroplast] + 0.00150243 prot_P56781 [chloroplast] + 0.0025454 prot_P56782 [chloroplast] + 0.00239724 prot_P56790 [chloroplast] + 0.00163125 prot_P60129 [chloroplast] + 0.00139477 prot_P61839 [chloroplast] + 0.00161446 prot_P62095 [chloroplast] + 0.00152104 prot_P62100 [chloroplast] + 0.00138054 prot_P62109 [chloroplast] + 0.00172321 prot_P62113 [chloroplast] -> O2, oxygen [chloroplast] + 4 H+, proton [thylakoidLumen] + 2 Plastoquinol-9 [chloroplast]
   Genes: ATws_4_CG10110 and ATws_4_CG10240 and ATws_4_CG10590 and ATws_4_CG10830 and AtCg00070 and AtCg00080 and AtCg00220 and AtCg00270 and AtCg00300 and AtCg00550 and AtCg00560 and AtCg00570 and AtCg00580 and AtCg00690 and AtCg00700 and ATws_4_1G15590 and ATws_4_1G43070 and ATws_4_1G60760 and ATws_4_1G71530 and ATws_4_2G14110 and ATws_4_2G29430 and ATws_4_3G30190 and ATws_4_4G28450 and ATws_4_5G64980
   KEGG R09503; MetaNetX MNXR112923